Citric Acid Cycle in an organism or community that the file does not name
Subsystem of SRR9222462.asm1 (Gibbons-Lab/2021_microbiome_course_data), a genome-scale metabolic model of an organism or community that the file does not name. It holds 12 reactions and 11 genes.
The model file names no subsystems; reactions are grouped by the subsystem or pathway that their identifiers have in BiGG, VMH, KEGG or MetaCyc, so a group may be only a fragment of its pathway.

- Fumarate + Menaquinol 8 → Menaquinone 8 + Succinate in the cytosol. Fumarate reductase, encoded by k141_126_10.
- 2-Demethylmenaquinol 8 + Fumarate → 2-Demethylmenaquinone 8 + Succinate in the cytosol. Fumarate reductase (EC 1.3.99.1), encoded by k141_126_10.
- Fumarate + H2O ⇌ L-Malate in the cytosol. Fumarase (EC 4.2.1.2), encoded by k141_123_3 or k141_123_4 or (k141_123_3 and k141_123_4).
- L-Malate + Nicotinamide adenine dinucleotide ⇌ H+ + Nicotinamide adenine dinucleotide - reduced + Oxaloacetate in the cytosol. Malate dehydrogenase (EC 1.1.1.299, 1.1.1.37), encoded by k141_24_18.
- Acetyl-CoA + H2O + Oxaloacetate → Citrate + Coenzyme A + H+ in the cytosol. Citrate synthase (EC 2.3.3.1, 2.3.3.16, 2.3.3.3), encoded by k141_66_60 or k141_79_80.
- Citrate ⇌ Isocitrate in the cytosol. Aconitate hydratase (EC 4.2.1.3), encoded by k141_60_56 or (k141_60_55 and k141_60_56).
- Cis-Aconitate + H2O ⇌ Isocitrate in the cytosol. Aconitase (half-reaction B, Isocitrate hydro-lyase) (EC 4.2.1.3), encoded by k141_103_92 or k141_60_55 or k141_60_56.
- Isocitrate + Nicotinamide adenine dinucleotide phosphate ⇌ 2-Oxoglutarate + CO2 + Nicotinamide adenine dinucleotide phosphate - reduced in the cytosol. Isocitrate dehydrogenase (NADP) (EC 1.1.1.42), encoded by k141_154_40.
- 2-Oxoglutarate + Coenzyme A + Nicotinamide adenine dinucleotide → CO2 + Nicotinamide adenine dinucleotide - reduced + Succinyl-CoA in the cytosol. 2-Oxogluterate dehydrogenase (EC 1.2.1.52, 1.2.4.2, 1.8.1.4, 2.3.1.61), encoded by k141_49_38.
- 2-Oxoglutarate + Coenzyme A + 2 Oxidized ferredoxin → CO2 + 2 Reduced ferredoxin + H+ + Succinyl-CoA in the cytosol. MNXR84838, no gene assigned.
- Citrate ⇌ Cis-Aconitate + H2O in the cytosol. Aconitase (half-reaction A, Citrate hydro-lyase) (EC 4.2.1.3), encoded by k141_103_92 or k141_60_55 or k141_60_56.
- Flavin adenine dinucleotide reduced + Fumarate → Flavin adenine dinucleotide oxidized + Succinate in the cytosol. Succinate dehydrogenase (EC 1.3.5.1), encoded by k141_126_10.

Genes: k141_60_56, k141_60_55, k141_103_92, k141_49_38, k141_66_60, k141_79_80, k141_126_10, k141_123_3, k141_123_4, k141_154_40, k141_24_18